Citric acid cycle in Bacillus megaterium QM B1551
Subsystem of AGORA2 Bacillus megaterium QM B1551, a genome-scale metabolic model of Bacillus megaterium QM B1551, version 2.01. It holds 26 reactions and 23 genes.

reaction | equation | compartment | EC | gene rule | PMID
SUCD4: succinate dehyrdogenase | FADH2 + Ubiquinone-8 <=> FAD + Ubiquinol-8 | cytosol | 1.3.99.1 | ((BMQ_RS16055 or BMQ_RS22805) and BMQ_RS22800) or BMQ_RS22810 | -
3CARLPDH: 3-Carboxy-1-hydroxypropyl-ThPP:lipoamide | 3-Carboxy-1-hydroxypropyl-ThPP + lipoamide <=> S-Succinyldihydrolipoamide + Thiamine diphosphate | cytosol | 1.2.4.2 | BMQ_RS14110 | -
r0163c: 2-oxoglutarate dehydrogenase | 2-Oxoglutarate + H+ + Thiamine diphosphate => 3-Carboxy-1-hydroxypropyl-ThPP + CO2 | cytosol | 1.2.4.2 | BMQ_RS14110 | -
ACONT: Aconitase | Citrate <=> Isocitrate | cytosol | 4.2.1.3 | - | -
ACONTb: aconitase (half-reaction B, Isocitrate hydro-lyase) | cis-Aconitate + H2O <=> Isocitrate | cytosol | 4.2.1.3 | BMQ_RS12470 and BMQ_RS12470 | -
ICDHy: Isocitrate Dehydrogenase (NADP) | Isocitrate + NADP+ => 2-Oxoglutarate + CO2 + NADPH | cytosol | 1.1.1.42 | - | -
OOR2r: 2-oxoglutarate synthase (rev) | CO2 + Reduced ferredoxin + Succinyl-CoA <=> 2-Oxoglutarate + CoA + Oxidized ferredoxin + H+ | cytosol | 1.2.7.3 | BMQ_RS19805 or BMQ_RS19800 | -
ICL: Isocitrate lyase | Isocitrate => glyoxylate + Succinate | cytosol | 4.1.3.1 | BMQ_RS03125 | -
SUCD1: succinate dehydrogenase | FAD + Succinate <=> FADH2 + Fumarate | cytosol | 1.3.5.2 | BMQ_RS22800 and (BMQ_RS22805 or BMQ_RS16055) and BMQ_RS22810 | -
FRD2: fumarate reductase | Fumarate + Menaquinol 8 => Menaquinone 8 + Succinate | cytosol | 1.3.99.1 | (BMQ_RS22805 or BMQ_RS16055) or (BMQ_RS22810 and unknown genes or ((BMQ_RS16055 or BMQ_RS22805) and BMQ_RS22800) | -
MDH3: Malate dehydrogenase (menaquinone 8 as acceptor) | L-malate + Menaquinone 8 => Menaquinol 8 + Oxaloacetate | cytosol | 1.1.5.4 | BMQ_RS13855 or BMQ_RS13395 | -
CS: citrate synthase | Acetyl-CoA + H2O + Oxaloacetate => Citrate + CoA + H+ | cytosol | 2.3.3.1, 2.3.3.16, 2.3.3.3 | - | -
ACONTa: aconitase (half-reaction A, Citrate hydro-lyase) | Citrate <=> cis-Aconitate + H2O | cytosol | 4.2.1.3 | BMQ_RS12470 and BMQ_RS12470 | -
CITL: Citrate Lyase | Citrate => Acetate + Oxaloacetate | cytosol | 4.1.3.6 | - | -
MDH: Malate Dehydrogenase | L-malate + NAD+ <=> H+ + NADH + Oxaloacetate | cytosol | 1.1.1.299, 1.1.1.37 | BMQ_RS23030 or BMQ_RS17750 | -
OAASr: Oxaloacetate synthase, reversible | Citrate + CoA + H+ <=> Acetyl-CoA + H2O + Oxaloacetate | cytosol | 2.3.3.1, 2.3.3.3, 4.1.3.7 | BMQ_RS23040 or BMQ_RS14845 | -
PPCK: phosphoenolpyruvate carboxykinase | ATP + Oxaloacetate => ADP + CO2 + Phosphoenolpyruvate | cytosol | 4.1.1.49 | BMQ_RS23490 | -
SUCDi: succinate dehydrogenase (irreversible) | Ubiquinone-8 + Succinate => Fumarate + Ubiquinol-8 | cytosol | 1.3.5.2 | (BMQ_RS22805 or BMQ_RS16055) or unknown genes and BMQ_RS22810) or (BMQ_RS22800 and (BMQ_RS22805 or BMQ_RS16055)) | -
FRD3: fumarate reductase | 2-Demethylmenaquinol 8 + Fumarate => 2-Demethylmenaquinone 8 + Succinate | cytosol | 1.3.99.1 | (BMQ_RS16055 or BMQ_RS22805) or unknown genes and BMQ_RS22810 and unknown gene) or (BMQ_RS22800 and (BMQ_RS22805 or BMQ_RS16055)) | -
SUCOAS: succinyl-CoA synthetase (ADP-forming) | ATP + CoA + Succinate <=> ADP + phosphate + Succinyl-CoA | cytosol | 6.2.1.5 | BMQ_RS20260 and BMQ_RS20255 | -
r0556ci: succinyl-CoA:enzyme N6-(dihydrolipoyl)lysine S-succinyltransferase, irreversible | dihydrolipoamide + Succinyl-CoA => S-Succinyldihydrolipoamide + CoA | cytosol | - | BMQ_RS14105 | -
FRD7: fumarate reductase | Fumarate + Ubiquinol-8 => Ubiquinone-8 + Succinate | cytosol | 1.3.99.1 | - | -
FUM: Fumarase | Fumarate + H2O <=> L-malate | cytosol | 4.2.1.2 | BMQ_RS01920 | -
MALFADOi: (S)-Malate:FAD oxidoreductase, irreversible | FAD + L-malate => FADH2 + Oxaloacetate | cytosol | - | BMQ_RS13395 or BMQ_RS13855 | -
MDH2: Malate dehydrogenase (ubiquinone 8 as acceptor) | L-malate + Ubiquinone-8 => Oxaloacetate + Ubiquinol-8 | cytosol | 1.1.5.4 | BMQ_RS13395 or BMQ_RS13855 | -
ME1: malic enzyme (NAD) | L-malate + NAD+ => CO2 + NADH + Pyruvate | cytosol | 1.1.1.38 | BMQ_RS12845 or BMQ_RS10055 or BMQ_RS18100 | -

Genes: BMQ_RS14110, BMQ_RS12470, BMQ_RS22805, BMQ_RS16055, BMQ_RS22810, BMQ_RS22800, BMQ_RS01920, BMQ_RS03125, BMQ_RS13395, BMQ_RS13855, BMQ_RS23030, BMQ_RS17750, BMQ_RS12845, BMQ_RS10055, BMQ_RS18100, BMQ_RS23040, BMQ_RS14845, BMQ_RS19805, BMQ_RS19800, BMQ_RS23490, BMQ_RS20260, BMQ_RS20255, BMQ_RS14105